One subsystem of Gut microbiome atlas model msp_0026, a genome-scale metabolic model of Paraprevotella clara (metagenomic species pangenome msp_0026): 3 reactions.
The model file names no subsystems; reactions are grouped by the subsystem or pathway that their identifiers have in BiGG, VMH, KEGG or MetaCyc, so a group may be only a fragment of its pathway.

reaction | equation | compartment | EC | gene rule | PMID
L-Glutamate racemase | L-Glutamate <-> D-Glutamate | cytosol | 5.1.1.3 | - | -
UDP-N-acetylmuramoyl-L-alanine:D-glutamate ligase(ADP-forming) | ATP + D-Glutamate + UDP-N-acetylmuramoyl-L-alanine -> ADP + Phosphate + H+ + UDP-N-acetylmuramoyl-L-alanyl-D-glutamate | cytosol | 6.3.2.9 | - | -
UDP-N-acetylmuramate:L-alanine ligase (ADP-forming) | ATP + L-Alanine + UDP-MurNAc -> ADP + Phosphate + H+ + UDP-N-acetylmuramoyl-L-alanine | cytosol | 6.3.2.8 | - | -

Subsystem: D-Glutamine and D-glutamate metabolism